Pathway: Amino sugar and nucleotide sugar metabolism - Wolbachia endosymbiont of Dirofilaria (Dirofilaria) immitis
KEGG pathway wef00520
Organism: Wolbachia endosymbiont of Dirofilaria (Dirofilaria) immitis (Prokaryotes > Bacteria > Alphaproteobacteria > Wolbachia)
The steps and any description are KEGG's general ones. This genome's genes are matched to them by orthology.
Class: Metabolism > Glycan biosynthesis and metabolism

## UDP-MurNAc biosynthesis, Fru-6P => UDP-MurNAc (module M00995, partly present)
1. D-Fructose 6-phosphate => D-Glucosamine 6-phosphate. L-Glutamine + D-Fructose 6-phosphate <=> L-Glutamate + D-Glucosamine 6-phosphate (R00768, EC 2.6.1.16). Catalysed by glutamine---fructose-6-phosphate transaminase (isomerizing): glmS (GOY12_03490).
2. D-Glucosamine 6-phosphate <=> alpha-D-Glucosamine 1-phosphate. Reaction R02060. No gene is listed for this step.
3. alpha-D-Glucosamine 1-phosphate => N-Acetyl-alpha-D-glucosamine 1-phosphate. Acetyl-CoA + alpha-D-Glucosamine 1-phosphate <=> CoA + N-Acetyl-alpha-D-glucosamine 1-phosphate (R05332, EC 2.3.1.157). Catalysed by bifunctional UDP-N-acetylglucosamine pyrophosphorylase / glucosamine-1-phosphate N-acetyltransferase: GOY12_02900.
4. N-Acetyl-alpha-D-glucosamine 1-phosphate => UDP-N-acetyl-alpha-D-glucosamine. UTP + N-Acetyl-alpha-D-glucosamine 1-phosphate <=> Diphosphate + UDP-N-acetyl-alpha-D-glucosamine (R00416, EC 2.7.7.23). Catalysed by bifunctional UDP-N-acetylglucosamine pyrophosphorylase / glucosamine-1-phosphate N-acetyltransferase: GOY12_02900.
5. UDP-N-acetyl-alpha-D-glucosamine => UDP-N-acetyl-3-(1-carboxyvinyl)-D-glucosamine. Phosphoenolpyruvate + UDP-N-acetyl-alpha-D-glucosamine <=> UDP-N-acetyl-3-(1-carboxyvinyl)-D-glucosamine + Orthophosphate (R00660, EC 2.5.1.7). Catalysed by UDP-N-acetylglucosamine 1-carboxyvinyltransferase: murA (GOY12_03245).
6. UDP-N-acetyl-3-(1-carboxyvinyl)-D-glucosamine => UDP-N-acetylmuramate. UDP-N-acetylmuramate + NAD+ <=> UDP-N-acetyl-3-(1-carboxyvinyl)-D-glucosamine + NADH + H+ (R03191, EC 1.3.1.98). Catalysed by UDP-N-acetylmuramate dehydrogenase: murB (GOY12_01465). Alternatively: UDP-N-acetylmuramate + NADP+ <=> UDP-N-acetyl-3-(1-carboxyvinyl)-D-glucosamine + NADPH + H+ (R03192, EC 1.3.1.98). Catalysed by UDP-N-acetylmuramate dehydrogenase: murB.

## Further reactions
  D-Mannose 6-phosphate <=> D-Mannose 1-phosphate (R01818, EC 5.4.2.8). Catalysed by phosphomannomutase: GOY12_01205.
